beta-Alanine metabolism in Planctomyces brasiliensis (strain ATCC 49424 / DSM 5305 / JCM 21570 / NBRC 103401 / IFAM 1448)
Subsystem of Path2Models BMID000000140993, a genome-scale metabolic model of Planctomyces brasiliensis (strain ATCC 49424 / DSM 5305 / JCM 21570 / NBRC 103401 / IFAM 1448). It holds 5 reactions and 6 genes.
The model assigns no subsystems; reactions are grouped by the KEGG pathway of their KEGG reaction, so a group may be only a fragment of its pathway. Arrows are two-way because the pipeline did not curate directions.

reaction | equation | compartment | EC | gene rule | PMID
3-Hydroxypropionyl-CoA hydro-lyase | H2O + acryloyl-CoA(4-) <=> 3-hydroxypropanoyl-CoA(4-) | intracellular | 4.2.1.116, 4.2.1.17 | Plabr_2886 | -
L-Alanine:3-oxopropanoate aminotransferase | 3-oxopropanoate + L-alanine zwitterion <=> beta-alanine zwitterion + pyruvate | intracellular | 2.6.1.18 | Plabr_4276 or MetaCyc_GH5Q_4321_MONOMER | -
(R)-Pantoate:beta-alanine ligase (AMP-forming) | H(+) + diphosphate(3-) + AMP + (R)-pantothenate <=> beta-alanine zwitterion + ATP + (R)-pantoate | intracellular | 6.3.2.1 | Plabr_4090 or MetaCyc_GH5Q_4135_MONOMER | -
L-aspartate 1-carboxy-lyase (beta-alanine-forming) | H(+) + L-aspartate(1-) <=> CO(2) + beta-alanine zwitterion | intracellular | 4.1.1.11, 4.1.1.15 | Plabr_1322 | -
beta-alanine:2-oxoglutarate aminotransferase | 3-oxopropanoate + L-glutamate <=> beta-alanine zwitterion + 2-oxoglutarate | intracellular | 2.6.1.19, 2.6.1.55 | Plabr_4276 | -

Genes: Plabr_2886, Plabr_4276, MetaCyc_GH5Q_4321_MONOMER, Plabr_4090, MetaCyc_GH5Q_4135_MONOMER, Plabr_1322